1796635.16 (emmamglass/ProbioticsAndWomensHealth): D-Glutamine and D-glutamate metabolism
Organism: Longicatena caecimuris
4 reactions and 5 genes.
The model file names no subsystems; reactions are grouped by the subsystem or pathway that their identifiers have in BiGG, VMH, KEGG or MetaCyc, so a group may be only a fragment of its pathway.
Identifiers like metz:METMT2_0819 are KEGG genes, often of other species, which seem to stand in for this genome's matching genes.

1. UDP-N-acetylmuramate:L-alanine ligase (ADP-forming), EC 6.3.2.8
   UDP-MurNAc + ATP + L-Alanine → ADP + Phosphate + H+ + UDP-N-acetylmuramoyl-L-alanine  (cytosol)
   Genes: metz:METMT2_0819 or aarg:Aargi30884_06510

2. UDP-N-acetylmuramoyl-L-alanine:D-glutamate ligase(ADP-forming), EC 6.3.2.9
   UDP-N-acetylmuramoyl-L-alanine + D-Glutamate + ATP → UDP-N-acetylmuramoyl-L-alanyl-D-glutamate + ADP + Phosphate + H+  (cytosol)
   Genes: erb:A4V01_16065

3. Glutamate Racemase, EC 5.1.1.3
   L-Glutamate ⇌ D-Glutamate  (cytosol)
   Genes: aarg:Aargi30884_18040

4. D-Glutamine amidohydrolase, EC 3.5.1.2, 3.5.1.35, 3.5.1.38
   D-Glutamine + H2O → NH3 + D-Glutamate  (cytosol)
   Genes: hht:F506_08165